One subsystem of Path2Models BMID000000141744, a genome-scale metabolic model of Desulfarculus baarsii (strain ATCC 33931 / DSM 2075 / VKM B-1802 / 2st14): 21 reactions and 21 genes.
The model assigns no subsystems; reactions are grouped by the KEGG pathway of their KEGG reaction, so a group may be only a fragment of its pathway. Arrows are two-way because the pipeline did not curate directions.

reaction | equation | compartment | EC | gene rule | PMID
5,10-methylenetetrahydrofolate,NADPH:dUMP C-methyltransferase | H(+) + (6R)-5,10-methylenetetrahydrofolate + dUMP + NADPH <-> dTMP + NADP(+) + (6S)-5,6,7,8-tetrahydrofolate | intracellular | 2.1.1.148 | Deba_1514 or MetaCyc_GH2J_1543_MONOMER | -
5,10-Methylenetetrahydrofolate:dUMP C-methyltransferase | (6R)-5,10-methylenetetrahydrofolate + dUMP <-> dTMP + dihydrofolate(2-) | intracellular | 2.1.1.45 | - | -
5,6,7,8-tetrahydrofolate:NADP+ oxidoreductase | H(+) + dihydrofolate(2-) + NADPH <-> NADP(+) + (6S)-5,6,7,8-tetrahydrofolate | intracellular | 1.5.1.3 | - | -
5-methyltetrahydrofolate:NADP+ oxidoreductase | H(+) + (6R)-5,10-methylenetetrahydrofolate + NADPH <-> 5-methyltetrahydrofolate(2-) + NADP(+) | intracellular | 1.5.1.20, 1.7.99.5 | Deba_2153 | -
5-Methyltetrahydrofolate:L-homocysteine S-methyltransferase | L-methionine zwitterion + (6S)-5,6,7,8-tetrahydrofolate <-> homocysteine zwitterion + 5-methyltetrahydrofolate(2-) | intracellular | 2.1.1.13, 2.1.1.14 | Deba_1649 | -
5-methyltetrahydrofolate:NAD+ oxidoreductase | H(+) + NADH(2-) + (6R)-5,10-methylenetetrahydrofolate <-> 5-methyltetrahydrofolate(2-) + NAD(+) | intracellular | 1.5.1.20 | Deba_2153 or MetaCyc_GH2J_2185_MONOMER or MetaCyc_GH2J_2189_MONOMER or MetaCyc_GH2J_2260_MONOMER | -
5-methyltetrahydrofolate:ferredoxin oxidoreductase | 2 H(+) + 2 reduced ferredoxin + (6R)-5,10-methylenetetrahydrofolate <-> 2 oxidized ferredoxin + 5-methyltetrahydrofolate(2-) | intracellular | 1.5.7.1 | Deba_2153 or MetaCyc_GH2J_2185_MONOMER or MetaCyc_GH2J_2189_MONOMER or MetaCyc_GH2J_2260_MONOMER | -
Trimethylsulfonium:tetrahydrofolate N-methyltransferase | H(+) + 5-methyltetrahydrofolate(2-) + dimethyl sulfide <-> trimethylsulfonium + (6S)-5,6,7,8-tetrahydrofolate | intracellular | 2.1.1.19 | - | -
10-Formyltetrahydrofolate:5'-phosphoribosylglycinamide formyltransferase | H(+) + N(2)-formyl-N(1)-(5-phospho-D-ribosyl)glycinamide(2-) + (6S)-5,6,7,8-tetrahydrofolate <-> 10-formyltetrahydrofolate(2-) + N(1)-(5-phospho-D-ribosyl)glycinamide(1-) | intracellular | 2.1.2.2 | Deba_0579 or Deba_0169 or Deba_2227 or Deba_2617 | -
10-Formyltetrahydrofolate:5'-phosphoribosyl-5-amino-4-imidazolecarboxamide formyltransferase | 10-formyltetrahydrofolate(2-) + 5-amino-1-(5-phospho-D-ribosyl)imidazole-4-carboxamide(2-) <-> 5-formamido-1-(5-phospho-D-ribosyl)imidazole-4-carboxamide(2-) + (6S)-5,6,7,8-tetrahydrofolate | intracellular | 2.1.2.3 | Deba_0169 or Deba_2617 or Deba_0579 or Deba_2227 or MetaCyc_GH2J_172_MONOMER or MetaCyc_GH2J_2656_MONOMER | -
5,10-Methylenetetrahydrofolate:glycine hydroxymethyltransferase | (6R)-5,10-methylenetetrahydrofolate + H2O + glycine <-> L-serine + (6S)-5,6,7,8-tetrahydrofolate | intracellular | 2.1.2.1 | Deba_3071 or MetaCyc_GH2J_3124_MONOMER | -
R04326 | H2O + N(1)-(5-phospho-D-ribosyl)glycinamide(1-) + (6R)-5,10-methenyltetrahydrofolate <-> 2 H(+) + N(2)-formyl-N(1)-(5-phospho-D-ribosyl)glycinamide(2-) + (6S)-5,6,7,8-tetrahydrofolate | intracellular | 2.1.2.2 | Deba_0579 | -
10-Formyltetrahydrofolate:L-methionyl-tRNA N-formyltransferase | (6S)-5,6,7,8-tetrahydrofolate + N-formylmethionyl-tRNA(fMet) <-> 10-formyltetrahydrofolate(2-) + Met-tRNA(Met) | intracellular | 2.1.2.9 | Deba_0351 or Deba_2768 | -
5,10-Methenyltetrahydrofolate 5-hydrolase (decyclizing) | H2O + (6R)-5,10-methenyltetrahydrofolate <-> H(+) + 10-formyltetrahydrofolate(2-) | intracellular | 3.5.4.9, 6.3.4.3 | Deba_1327 or MetaCyc_GH2J_1351_MONOMER | -
Formate:tetrahydrofolate ligase (ADP-forming) | ATP + formate + (6S)-5,6,7,8-tetrahydrofolate <-> 10-formyltetrahydrofolate(2-) + ADP + phosphate | intracellular | 3.5.4.9, 6.3.4.3 | Deba_2227 or Deba_0169 or Deba_0579 or Deba_2617 or MetaCyc_GH2J_2263_MONOMER | -
10-Formyltetrahydrofolate amidohydrolase | H2O + 10-formyltetrahydrofolate(2-) <-> H(+) + formate + (6S)-5,6,7,8-tetrahydrofolate | intracellular | 3.5.1.10 | - | -
5,10-Methylenetetrahydrofolate:D-alanine 2-hydroxymethyltransferase | D-alanine zwitterion + (6R)-5,10-methylenetetrahydrofolate + H2O <-> 2-methylserine zwitterion + (6S)-5,6,7,8-tetrahydrofolate | intracellular | 2.1.2.7 | Deba_3071 | -
S-aminomethyldihydrolipoylprotein:(6S)-tetrahydrofolate aminomethyltransferase (ammonia-forming) | NH4(+) + dihydrolipoylprotein + (6R)-5,10-methylenetetrahydrofolate <-> (6S)-5,6,7,8-tetrahydrofolate + S(8)-aminomethyldihydrolipoylprotein | intracellular | 2.1.2.10 | Deba_3071 | -
5,10-methylenetetrahydrofolate:NAD+ oxidoreductase | (6R)-5,10-methylenetetrahydrofolate + NAD(+) <-> NADH(2-) + (6R)-5,10-methenyltetrahydrofolate | intracellular | 1.5.1.15, 1.5.1.5 | Deba_1327 or MetaCyc_GH2J_1351_MONOMER | -
5,10-methylenetetrahydrofolate:NADP+ oxidoreductase | (6R)-5,10-methylenetetrahydrofolate + NADP(+) <-> (6R)-5,10-methenyltetrahydrofolate + NADPH | intracellular | 1.5.1.5 | Deba_1327 or MetaCyc_GH2J_1351_MONOMER | -
5-Formyltetrahydrofolate cyclo-ligase (ADP-forming) | H(+) + ATP + 5-Formyltetrahydrofolate <-> H(+) + (6R)-5,10-methenyltetrahydrofolate + ADP + phosphate | intracellular | 6.3.3.2 | Deba_1481 | -

Genes: Deba_0579, Deba_0169, Deba_2227, Deba_2617, MetaCyc_GH2J_172_MONOMER, MetaCyc_GH2J_2656_MONOMER, Deba_1514, MetaCyc_GH2J_1543_MONOMER, Deba_3071, MetaCyc_GH2J_3124_MONOMER, Deba_1649, Deba_2153, MetaCyc_GH2J_2185_MONOMER, MetaCyc_GH2J_2189_MONOMER, MetaCyc_GH2J_2260_MONOMER, Deba_1327, MetaCyc_GH2J_1351_MONOMER, Deba_1481, Deba_0351, Deba_2768, MetaCyc_GH2J_2263_MONOMER

Subsystem: One carbon pool by folate